B theta (franciscozorrilla/Chalmers-iGEM2018): Arginine and proline metabolism
Organism: an organism or community that the file does not name
6 reactions.

- D-4-Hydroxy-2-oxoglutarate => Glyoxylate + Pyruvate in the c_bth. D-4-Hydroxy-2-oxoglutarate glyoxylate-lyase (EC 4.1.1.3, 4.1.2.14, 4.1.3.16), no gene assigned.
- Nicotinamide adenine dinucleotide + L-Proline <=> 1-Pyrroline-5-carboxylate + H+ + Nicotinamide adenine dinucleotide - reduced in the c_bth. L-Proline:NAD+ 5-oxidoreductase (EC 1.5.1.2), no gene assigned.
- Nicotinamide adenine dinucleotide phosphate + L-Proline <=> 1-Pyrroline-5-carboxylate + H+ + Nicotinamide adenine dinucleotide phosphate - reduced in the c_bth. L-Proline:NADP+ 5-oxidoreductase (EC 1.5.1.2), no gene assigned.
- H2O + Homocarnosine <=> 4-Aminobutanoate + L-Histidine in the c_bth. alpha-Aminobutyryl histidine hydrolase (EC 3.4.13.3), no gene assigned.
- Nicotinamide adenine dinucleotide + trans-4-Hydroxy-L-proline => H+ + Nicotinamide adenine dinucleotide - reduced + L-1-Pyrroline-3-hydroxy-5-carboxylate in the c_bth. trans-4-Hydroxy-L-proline:NAD+ 5-oxidoreductase (EC 1.5.1.2), no gene assigned.
- Nicotinamide adenine dinucleotide phosphate + trans-4-Hydroxy-L-proline => H+ + Nicotinamide adenine dinucleotide phosphate - reduced + L-1-Pyrroline-3-hydroxy-5-carboxylate in the c_bth. trans-4-Hydroxy-L-proline:NADP+ 5-oxidoreductase (EC 1.5.1.2), no gene assigned.